One subsystem of p_simiae_model_glucose_min (gestrellaa/p_simiae_modeling), a genome-scale metabolic model of an organism or community that the file does not name: 7 reactions and 11 genes.
The model file names no subsystems; reactions are grouped by the subsystem or pathway that their identifiers have in BiGG, VMH, KEGG or MetaCyc, so a group may be only a fragment of its pathway.

1. dTTP:alpha-D-glucose-1-phosphate thymidylyltransferase, EC 2.7.7.24
   Glucose-1-phosphate + TTP → PPi + dTDPglucose  (cytosol)
   Genes: gene-AC1VVY_RS02220

2. dTDPglucose 4,6-hydro-lyase, EC 4.2.1.46
   dTDPglucose → H2O + dTDP-4-oxo-6-deoxy-D-glucose  (cytosol)
   Genes: gene-AC1VVY_RS02225

3. dTDP-4-dehydro-6-deoxy-D-glucose 3,5-epimerase, EC 5.1.3.13
   dTDP-4-oxo-6-deoxy-D-glucose ⇌ dTDP-4-oxo-L-rhamnose  (cytosol)
   Genes: gene-AC1VVY_RS02215

4. dTDP-6-deoxy-L-mannose:NADP+ 4-oxidoreductase, EC 1.1.1.133
   NADP + dTDP-rhamnose ⇌ NADPH + H+ + dTDP-4-oxo-L-rhamnose  (cytosol)
   Genes: gene-AC1VVY_RS02210 and gene-AC1VVY_RS26300

5. 1D-myo-Inositol 3-phosphate phosphohydrolase, EC 3.1.3.25
   H2O + Inositol 3-phosphate → Phosphate + L-Inositol  (cytosol)
   Genes: gene-AC1VVY_RS24150

6. myo-Inositol:NAD+ 2-oxidoreductase, EC 1.1.1.18
   NAD + L-Inositol ⇌ NADH + H+ + 2-Inosose  (cytosol)
   Genes: (gene-AC1VVY_RS12025 and gene-AC1VVY_RS12835 and gene-AC1VVY_RS16130) or gene-AC1VVY_RS12830

7. ATP:D-glucose 6-phosphotransferase, EC 2.7.1.1, 2.7.1.2
   ATP + D-Glucose ⇌ ADP + H+ + D-glucose-6-phosphate  (cytosol)
   Genes: gene-AC1VVY_RS23615

Subsystem: Streptomycin biosynthesis